Organism: Homo sapiens
Category: Metabolic

Description:
A triglyceride (TG, triacylglycerol, TAG, or triacylglyceride) is an ester derived from glycerol and three fatty acids. Triglycerides are the main constituents of body fat in humans and other animals, as well as vegetable fat. They are also present in the blood to enable the bidirectional transference of adipose fat and blood glucose from the liver, and are a major component of human skin oils. (Wikipedia) De novo biosynthesis of triglycerides is also known as the phosphatidic acid pathway, and it is mainly associated with the liver and adipose tissue. All membrane-localized enzymes are coloured dark green in the image. First, dihydroxyacetone phosphate (or glycerone phosphate) from glycolysis is used by the cytosolic enzyme glycerol-3-phosphate dehydrogenase [NAD(+)] to synthesize sn-glycerol 3-phosphate. Second, the mitochondrial outer membrane enzyme glycerol-3-phosphate acyltransferase esterifies an acyl-group to the sn-1 position of sn-glycerol 3-phosphate to form 1-acyl-sn-glycerol 3-phosphate (lysophosphatidic acid or LPA). The next three steps are localized to the endoplasmic reticulum membrane. The enzyme 1-acyl-sn-glycerol-3-phosphate acyltransferase converts LPA into phosphatidic acid (1,2-diacyl-sn-glycerol 3-phosphate) by esterifying an acyl-group to the sn-2 position of the glycerol backbone. Next, magnesium-dependent phosphatidate phosphatase catalyzes the conversion of phosphatidic acid into diacylglycerol. Last, the enzyme diacylglycerol O-acyltransferase synthesizes triacylglycerol from diacylglycerol and a fatty acyl-CoA.

Steps:
1. NADH + Dihydroxyacetone phosphate + Hydrogen Ion => NAD + Glycerol 3-phosphate; catalysed by Glycerol-3-phosphate dehydrogenase [NAD(+)], cytoplasmic (GPD1)
2. Docosadienoyl-CoA + Glycerol 3-phosphate => Coenzyme A + LPA(22:2(13Z,16Z)/0:0); catalysed by Glycerol-3-phosphate acyltransferase 1, mitochondrial (GPAM)
3. Nervonoyl-CoA + LPA(22:2(13Z,16Z)/0:0) => Coenzyme A + PA(22:2(13Z,16Z)/24:1(15Z)); catalysed by 1-acyl-sn-glycerol-3-phosphate acyltransferase alpha (AGPAT1)
4. Water + PA(22:2(13Z,16Z)/24:1(15Z)) => DG(22:2(13Z,16Z)/24:1(15Z)/0:0) + Phosphate; catalysed by Phosphatidate phosphatase LPIN1 (LPIN1)
5. Eicosapentaenoyl-CoA + DG(22:2(13Z,16Z)/24:1(15Z)/0:0) => Coenzyme A + TG(22:2(13Z,16Z)/24:1(15Z)/20:5(5Z,8Z,11Z,14Z,17Z)); catalysed by Diacylglycerol O-acyltransferase 1 (DGAT1)

Linked pathways:
Glycolysis via Dihydroxyacetone phosphate

Proteins:
Glycerol-3-phosphate acyltransferase 1, mitochondrial (GPAM, Q9HCL2); Glycerol-3-phosphate dehydrogenase [NAD(+)], cytoplasmic (GPD1, P21695); 1-acyl-sn-glycerol-3-phosphate acyltransferase alpha (AGPAT1, Q99943); Diacylglycerol O-acyltransferase 1 (DGAT1, O75907); Phosphatidate phosphatase LPIN1 (LPIN1, Q14693)

Metabolites:
Coenzyme A; DG(22:2(13Z,16Z)/24:1(15Z)/0:0); Dihydroxyacetone phosphate; Docosadienoyl-CoA; Eicosapentaenoyl-CoA; Glycerol 3-phosphate; Hydrogen Ion; LPA(22:2(13Z,16Z)/0:0); NAD; NADH; Nervonoyl-CoA; PA(22:2(13Z,16Z)/24:1(15Z)); Phosphate; TG(22:2(13Z,16Z)/24:1(15Z)/20:5(5Z,8Z,11Z,14Z,17Z)); Water

References:
PMID 18238778, PMID 21873652, PMID 16214399, PMID 8944226, PMID 24549054, PMID 7772607, PMID 14702039, PMID 17974005

Pathway: De Novo Triacylglycerol Biosynthesis TG(22:2(13Z,16Z)/24:1(15Z)/20:5(5Z,8Z,11Z,14Z,17Z)) (SMP0025108, PW025983)